Lipopolysaccharide biosynthesis in Parabacteroides nov ERR1203954
Subsystem of AGORA2 Parabacteroides nov ERR1203954, a genome-scale metabolic model of Parabacteroides nov ERR1203954, version 2.01. It holds 30 reactions and 14 genes.
Reactions are grouped by the subsystem they have in other AGORA2 strains.

- D-Arabinose 5-phosphate + H2O + Phosphoenolpyruvate <=> 3-Deoxy-D-manno-octulosonate 8-phosphate + phosphate in the cytoplasm. 3-deoxy-D-manno-octulosonic-acid 8-phosphate synthease, reversible (EC 2.5.1.55), encoded by ERR1203954.contigs.RAST.CDS.224.
- H2O + 3-Deoxy-D-manno-octulosonate 8-phosphate => 3-Deoxy-D-manno-2-octulosonate + phosphate in the cytoplasm. 3-deoxy-manno-octulosonate-8-phosphatase (EC 3.1.3.45), encoded by ERR1203954.contigs.RAST.CDS.2024.
- CTP + 3-Deoxy-D-manno-2-octulosonate => CMP-3-deoxy-D-manno-octulosonate + Diphosphate in the cytoplasm. 3-deoxy-manno-octulosonate cytidylyltransferase (EC 2.7.7.38), encoded by ERR1203954.contigs.RAST.CDS.1894 or ERR1203954.contigs.RAST.CDS.839.
- CMP-3-deoxy-D-manno-octulosonate + KDO-lipid IV(A) <=> CMP + H+ + KDO(2)-lipid IV(A) in the cytoplasm. 3-deoxy-D-manno-octulosonic acid transferase (EC 2.4.99.13), encoded by ERR1203954.contigs.RAST.CDS.3084.
- Dodecanoyl-ACP (n-C12:0ACP) + KDO(2)-lipid IV(A) => acyl carrier protein + KDO(2)-lipid IV(A) with laurate in the cytoplasm. Endotoxin Synthesis (lauroyl transferase) (EC 2.3.1.-), encoded by ERR1203954.contigs.RAST.CDS.1297.
- KDO(2)-lipid IV(A) with laurate + Myristoyl-ACP (n-C14:0ACP) => acyl carrier protein + KDO(2)-lipid (A) in the cytoplasm. Endotoxin Synthesis (myristoyl transferase) (EC 2.3.1.-), no gene assigned.
- ADP-L-glycero-D-manno-heptose + KDO(2)-lipid (A) => ADP + H+ + heptosyl-kdo2-lipidA in the cytoplasm. heptosyltransferase I (LPS core synthesis) (EC 2.4.1.-), no gene assigned.
- ADP-L-glycero-D-manno-heptose + heptosyl-kdo2-lipidA => ADP + H+ + heptosyl-heptosyl-kdo2-lipidA in the cytoplasm. heptosyltransferase II (LPS core synthesis) (EC 2.4.1.-), no gene assigned.
- ATP + heptosyl-heptosyl-kdo2-lipidA => ADP + H+ + phospho-heptosyl-heptosyl-kdo2-lipidA in the cytoplasm. LPS heptose kinase I (LPS core synthesis) (EC 2.7.1.166), no gene assigned.
- ADP-L-glycero-D-manno-heptose + phospho-heptosyl-heptosyl-kdo2-lipidA => ADP + H+ + heptosyl-phospho-heptosyl-heptosyl-kdo2-lipidA in the cytoplasm. heptosyltransferase III (LPS core synthesis) (EC 2.4.1.-), no gene assigned.
- ATP + heptosyl-phospho-heptosyl-heptosyl-kdo2-lipidA => ADP + H+ + phospho-heptosyl-phospho-heptosyl-heptosyl-kdo2-lipidA in the cytoplasm. LPS heptose kinase II (LPS core synthesis) (EC 2.7.1.167), no gene assigned.
- CMP-3-deoxy-D-manno-octulosonate + phospho-heptosyl-phospho-heptosyl-heptosyl-kdo2-lipidA => CMP + H+ + kdo-phospho-heptosyl-phospho-heptosyl-heptosyl-kdo2-lipidA in the cytoplasm. 3-deoxy-D-manno-octulosonic acid transferase III (LPS core biosynthesis) (EC 2.4.99.12), no gene assigned.
- dTDP-L-rhamnose + kdo-phospho-heptosyl-phospho-heptosyl-heptosyl-kdo2-lipidA => dTDP + H+ + inner core oligosaccharide lipid A (E coli) in the cytoplasm. rhamnosyltransferase I (LPS core biosynthesis) (EC 2.4.1.-), no gene assigned.
- inner core oligosaccharide lipid A (E coli) + UDPglucose => glucosyl-inner core oligosaccharide lipid A + H+ + UDP in the cytoplasm. glucosyltransferase I (LPS core synthesis) (EC 2.4.1.-), no gene assigned.
- glucosyl-inner core oligosaccharide lipid A + UDPglucose => galactosyl-glucosyl-inner core oligosaccharide lipid A + H+ + UDP in the cytoplasm. galactosyltransferase I (LPS core synthesis) (EC 2.4.1.-), no gene assigned.
- galactosyl-glucosyl-inner core oligosaccharide lipid A + UDPglucose => glucosyl-galactosyl-glucosyl-inner core oligosaccharide lipid A + H+ + UDP in the cytoplasm. glucosyltransferase II (LPS core synthesis) (EC 2.4.1.-), no gene assigned.
- glucosyl-galactosyl-glucosyl-inner core oligosaccharide lipid A + UDPglucose => glucosyl-glucosyl-galactosyl-glucosyl-inner core oligosaccharide lipid A + H+ + UDP in the cytoplasm. glucosyltransferase III (LPS core synthesis) (EC 2.4.1.-), no gene assigned.
- ADP-L-glycero-D-manno-heptose + glucosyl-glucosyl-galactosyl-glucosyl-inner core oligosaccharide lipid A => ADP + core oligosaccharide lipid A + H+ in the cytoplasm. heptosyltransferase IV (LPS core synthesis) (EC 2.4.1.56), no gene assigned.
- CMP-3-deoxy-D-manno-octulosonate + 2,3,23-Tetrakis(beta-hydroxymyristoyl)-D-glucosaminyl-1,6-beta-D-glucosamine 1,4-bisphosphate => CMP + H+ + KDO-lipid IV(A) in the cytoplasm. 3-deoxy-D-manno-octulosonic acid transferase (EC 2.4.99.12), encoded by ERR1203954.contigs.RAST.CDS.3084.
- Sedoheptulose 7-phosphate <=> D-Glycero-D-manno-heptose 7-phosphate in the cytoplasm. sedoheptulose 7-phosphate isomerase (reversible) (EC 5.3.1.-), no gene assigned.
- ATP + D-Glycero-D-manno-heptose 7-phosphate => ADP + D-Glycero-D-manno-heptose 1,7-bisphosphate + H+ in the cytoplasm. D-glycero-D-manno-heptose 7-phosphate kinase (EC 2.7.1.167, 2.7.7.70), no gene assigned.
- D-Glycero-D-manno-heptose 1,7-bisphosphate + H2O => D-Glycero-D-manno-heptose 1-phosphate + phosphate in the cytoplasm. D-glycero-D-manno-heptose 1,7-bisphosphate phosphatase (EC 3.1.3.82, 3.1.3.83), encoded by ERR1203954.contigs.RAST.CDS.280.
- ATP + D-Glycero-D-manno-heptose 1-phosphate + H+ => ADP-D-glycero-D-manno-heptose + Diphosphate in the cytoplasm. D-glycero-D-manno-hepose 1-phosphate adenyltransferase (EC 2.7.1.167, 2.7.7.70), no gene assigned.
- ADP-D-glycero-D-manno-heptose => ADP-L-glycero-D-manno-heptose in the cytoplasm. ADP-D-glycero-D-manno-heptose epimerase (EC 5.1.3.20), no gene assigned.
- dTDP-4-dehydro-6-deoxy-L-mannose(2-) + H+ + NADPH <=> dTDP-L-rhamnose + NADP+ in the cytoplasm. dTDP-4-dehydrorhamnose reductase, reversible (EC 1.1.1.133), encoded by ERR1203954.contigs.RAST.CDS.3279 or ERR1203954.contigs.RAST.CDS.3995 or ERR1203954.contigs.RAST.CDS.489.
- H2O + UDP-3-O-(3-hydroxytetradecanoyl)-N-acetylglucosamine => Acetate + UDP-3-O-(3-hydroxytetradecanoyl)-D-glucosamine in the cytoplasm. UDP-3-O-acetylglucosamine deacetylase (EC 3.5.1.108), no gene assigned.
- (R)-3-Hydroxytetradecanoyl-[acyl-carrier protein] + UDP-3-O-(3-hydroxytetradecanoyl)-D-glucosamine => acyl carrier protein + H+ + UDP-2,3-bis(3-hydroxytetradecanoyl)glucosamine in the cytoplasm. UDP-3-O-(3-hydroxymyristoyl)glucosamine acyltransferase (EC 2.3.1.191), encoded by ERR1203954.contigs.RAST.CDS.160.
- 2,3-Bis(3-hydroxytetradecanoyl)-beta-D-glucosaminyl 1-phosphate + UDP-2,3-bis(3-hydroxytetradecanoyl)glucosamine => H+ + Lipid A Disaccharide + UDP in the cytoplasm. Lipid A disaccaride synthase (EC 2.4.1.182), encoded by ERR1203954.contigs.RAST.CDS.1900.
- ATP + Lipid A Disaccharide => ADP + H+ + 2,3,23-Tetrakis(beta-hydroxymyristoyl)-D-glucosaminyl-1,6-beta-D-glucosamine 1,4-bisphosphate in the cytoplasm. Tetraacyldisaccharide 4kinase (EC 2.7.1.130), encoded by ERR1203954.contigs.RAST.CDS.3134.
- H2O + UDP-2,3-bis(3-hydroxytetradecanoyl)glucosamine => 2 H+ + 2,3-Bis(3-hydroxytetradecanoyl)-beta-D-glucosaminyl 1-phosphate + UMP in the cytoplasm. UDP-sugar hydrolase (EC 3.6.1.45), encoded by ERR1203954.contigs.RAST.CDS.1853.